Cardiolipin Biosynthesis CL(i-14:0/a-13:0/i-13:0/i-12:0)[rac] (SMP0409551)

Organism: Mus musculus
Category: Metabolite Pathway / Metabolic

Description:
Cardiolipin (CL) is an important component of the inner mitochondrial membrane where it constitutes about 20% of the total lipid composition. It is essential for the optimal function of numerous enzymes that are involved in mitochondrial energy metabolism (Wikipedia). Cardiolipin biosynthesis occurs mainly in the mitochondria, but there also exists an alternative synthesis route for CDP-diacylglycerol that takes place in the endoplasmic reticulum. This second route may supplement this pathway. All membrane-localized enzymes are coloured dark green in the image. First, dihydroxyacetone phosphate (or glycerone phosphate) from glycolysis is used by the cytosolic enzyme glycerol-3-phosphate dehydrogenase [NAD(+)] to synthesize sn-glycerol 3-phosphate. Second, the mitochondrial outer membrane enzyme glycerol-3-phosphate acyltransferase esterifies an acyl-group to the sn-1 position of sn-glycerol 3-phosphate to form 1-acyl-sn-glycerol 3-phosphate (lysophosphatidic acid or LPA). Third, the enzyme 1-acyl-sn-glycerol-3-phosphate acyltransferase converts LPA into phosphatidic acid (PA or 1,2-diacyl-sn-glycerol 3-phosphate) by esterifying an acyl-group to the sn-2 position of the glycerol backbone. PA is then transferred to the inner mitochondrial membrane to continue cardiolipin synthesis. Fourth, magnesium-dependent phosphatidate cytidylyltransferase catalyzes the conversion of PA into CDP-diacylglycerol. Fifth, CDP-diacylglycerol--glycerol-3-phosphate 3-phosphatidyltransferase synthesizes phosphatidylglycerophosphate (PGP). Sixth, phosphatidylglycerophosphatase and protein-tyrosine phosphatase dephosphorylates PGP to form phosphatidylglycerol (PG). Last, cardiolipin synthase catalyzes the synthesis of cardiolipin by transferring a phosphatidyl group from a second CDP-diacylglycerol to PG. It requires a divalent metal cation cofactor.

References:
PMID 3027100, PMID 3755721, PMID 3015943, PMID 1721057, PMID 16682971, PMID 16141072